Ubiquinone and other terpenoid-quinone biosynthesis in Escherichia coli Nissle 1917
Subsystem of AGORA2 Escherichia coli Nissle 1917, a genome-scale metabolic model of Escherichia coli Nissle 1917, version 2.01. It holds 28 reactions and 18 genes.

- 2-Octaprenyl-3-methyl-6-methoxy-1,4-benzoquinone + NADPH + O2 => H2O + NADP+ + 2-Octaprenyl-3-methyl-5-hydroxy-6-methoxy-1,4-benzoquinone in the cytosol. oxidoreductase (EC 1.14.13.-), encoded by 316435.3.3442_16.peg.
- S-Adenosyl-L-methionine + 2-Octaprenyl-3-methyl-5-hydroxy-6-methoxy-1,4-benzoquinone <=> S-Adenosyl-L-homocysteine + Ubiquinone-8 in the cytosol. 3-demethylubiquinone-9 3-o-methyltransferase (EC 2.1.1.64), encoded by 316435.3.162_11.peg or 316435.3.162_11.peg or 316435.3.4527_11.peg or 316435.3.4527_11.peg.
- S-Adenosyl-L-homocysteine + Menaquinol 7 + NADP+ => 2-Demethylmenaquinone 7 + S-Adenosyl-L-methionine + NADPH in the cytosol. S-adenosylmethione,2-demthylmenaquinone methyltransferase (menaquinone 7), no gene assigned.
- 2-Demethylmenaquinone 7 + CO2 + NADH + Diphosphate => 1,4-Dihydroxy-2-naphthoate + all-trans-Heptaprenyl diphosphate + NAD+ in the cytosol. 1,4-dihydroxy-2-naphthoate polyprenyltransferase (EC 2.5.1.74), no gene assigned.
- 1,4-Dihydroxy-2-naphthoate + all-trans-Octaprenyl diphosphate => 2-Demethylmenaquinone 8 + CO2 + H+ + Diphosphate in the cytosol. 1,4-dihydroxy-2-naphthoate octaprenyltransferase, encoded by 316435.3.1449.peg.
- 2-Demethylmenaquinone 8 + S-Adenosyl-L-methionine <=> S-Adenosyl-L-homocysteine + H+ + Menaquinone 8 in the cytosol. S-adenosylmethione:2-demthylmenaquinone methyltransferase (menaquinone 8), encoded by 316435.3.115.peg.
- 1,4-Dihydroxy-2-naphthoate + H+ + all-trans-Octaprenyl diphosphate => 2-Demethylmenaquinol 8 + CO2 + Diphosphate in the cytosol. 1,4-dihydroxy-2-naphthoate octaprenyltransferase (EC 2.5.1.74), no gene assigned.
- 2-Demethylmenaquinol 8 + S-Adenosyl-L-methionine => S-Adenosyl-L-homocysteine + H+ + Menaquinol 8 in the cytosol. S-adenosylmethione:2-demthylmenaquinole methyltransferase (menaquinone 8) (EC 2.1.1.163), no gene assigned.
- 2-Octaprenyl-3-methyl-5-hydroxy-6-methoxy-1,4-benzoquinol + S-Adenosyl-L-methionine => S-Adenosyl-L-homocysteine + H+ + Ubiquinol-8 in the cytosol. 3-Dimethylubiquinonol 3-methyltransferase (EC 2.1.1.64), no gene assigned.
- 2-Octaprenyl-6-hydroxyphenol + S-Adenosyl-L-methionine => 2-Octaprenyl-6-methoxyphenol + S-Adenosyl-L-homocysteine + H+ in the cytosol. 2-octaprenyl-6-hydroxyphenol methylase (EC 2.1.1.222, 2.1.1.64), encoded by 316435.3.162_11.peg or 316435.3.162_11.peg or 316435.3.4527_11.peg or 316435.3.4527_11.peg.
- 2-Octaprenyl-6-methoxyphenol + O2 => 2-Octaprenyl-6-methoxy-1,4-benzoquinone + H2O in the cytosol. 2-octaprenyl-6-methoxyphenol hydroxylase (EC 1.14.13.-), encoded by 316435.3.1627.peg.
- 2-Octaprenyl-6-methoxyphenol + 2 ATP + 3 H2O + NAD+ => 2-Octaprenyl-6-methoxy-1,4-benzoquinol + 2 ADP + 3 H+ + NADH + 2 phosphate in the cytosol. 2-octaprenyl-6-methoxyphenol hydroxylase (anaerobic) (EC 1.14.13.-), no gene assigned.
- 2-Octaprenyl-6-methoxy-1,4-benzoquinol + S-Adenosyl-L-methionine => 2-Octaprenyl-3-methyl-6-methoxy- 1,4-benzoquinol + S-Adenosyl-L-homocysteine + H+ in the cytosol. 2-Octaprenyl-6-methoxy-benzoquinol methylase (EC 2.1.1.201), no gene assigned.
- 2-Octaprenyl-3-methyl-6-methoxy- 1,4-benzoquinol + 2 ATP + 3 H2O + NAD+ => 2-Octaprenyl-3-methyl-5-hydroxy-6-methoxy-1,4-benzoquinol + 2 ADP + 3 H+ + NADH + 2 phosphate in the cytosol. 2-Octaprenyl-3-methyl-6-methoxy-1,4-benzoquinol hydroxylase (anaerobic) (EC 1.14.13.-), no gene assigned.
- chorismate => 4-hydroxybenzoate + Pyruvate in the cytosol. Chorismate pyruvate lyase (EC 4.1.3.40), encoded by 316435.3.2439_1.peg.
- 4-hydroxybenzoate + all-trans-Octaprenyl diphosphate => 3-Octaprenyl-4-hydroxybenzoate + Diphosphate in the cytosol. Hydroxybenzoate octaprenyltransferase (EC 2.5.1.39), encoded by 316435.3.2438_4.peg.
- 3-Octaprenyl-4-hydroxybenzoate + H+ => 2-Octaprenylphenol + CO2 in the cytosol. Octaprenyl-hydroxybenzoate decarboxylase (EC 4.1.1.-), encoded by 316435.3.123_6.peg.
- 2-Octaprenylphenol + H+ + NADPH + O2 => 2-Octaprenyl-6-hydroxyphenol + H2O + NADP+ in the cytosol. R04987 (EC 1.14.13.-), encoded by 316435.3.1626.peg.
- 2-Octaprenylphenol + 2 ATP + 3 H2O + NAD+ => 2-Octaprenyl-6-hydroxyphenol + 2 ADP + 3 H+ + NADH + 2 phosphate in the cytosol. 2-Octaprenylphenol hydroxylase (anaerobic), no gene assigned.
- 2-Oxoglutarate + H+ + Isochorismate <=> 2-Succinyl-6-hydroxy-2,4-cyclohexadiene-1-carboxylate + CO2 + Pyruvate in the cytosol. 2 succinyl 6 hydroxy 2 4 cyclohexadiene 1 carboxylate synthase (EC 4.2.99.20, 2.2.1.9), no gene assigned.
- 2-Succinyl-6-hydroxy-2,4-cyclohexadiene-1-carboxylate => H2O + o-Succinylbenzoate in the cytosol. O-succinylbenzoate-CoA synthase (EC 4.2.1.-), encoded by 316435.3.4558.peg.
- ATP + CoA + o-Succinylbenzoate => AMP + Diphosphate + O-Succinylbenzoyl-CoA in the cytosol. o-succinylbenzoate-CoA ligase (EC 6.2.1.26), encoded by 316435.3.4557.peg.
- H+ + O-Succinylbenzoyl-CoA => 1,4-Dihydroxy-2-naphthoyl-CoA + H2O in the cytosol. 1,4-dihydroxy-2-naphthoyl-CoA synthase, encoded by ECOLIN_RS13175.
- 1,4-Dihydroxy-2-naphthoyl-CoA + H2O => CoA + 1,4-Dihydroxy-2-naphthoate + H+ in the cytosol. 1,4-dihydroxy-2-naphthoyl-CoA hydrolase, encoded by 316435.3.938.peg.
- O-Succinylbenzoyl-CoA => CoA + 1,4-Dihydroxy-2-naphthoate in the cytosol. naphthoate synthase (EC 4.1.3.36), encoded by 316435.3.4559.peg.
- chorismate <=> Isochorismate in the cytosol. isochorismate synthase (EC 5.4.99.6), encoded by 316435.3.4562.peg.
- 2-Oxoglutarate + H+ + Isochorismate => 2-Succinyl-5-enolpyruvyl-6-hydroxy-3-cyclohexene-1-carboxylate + CO2 in the cytosol. 2-succinyl-5-enolpyruvyl-6-hydroxy-3-cyclohexene-1-carboxylic-acid synthase (EC 2.2.1.9), encoded by 316435.3.4561.peg.
- 2-Succinyl-5-enolpyruvyl-6-hydroxy-3-cyclohexene-1-carboxylate => 2-Succinyl-6-hydroxy-2,4-cyclohexadiene-1-carboxylate + Pyruvate in the cytosol. 2-succinyl-6-hydroxy-2,4-cyclohexadiene-1-carboxylate synthase (EC 4.2.99.20), encoded by 316435.3.4560.peg.